169435.0 (lanl/friendlyNets): Thiamine metabolism
Organism: Anaerotruncus colihominis
8 reactions and 6 genes.
The model file names no subsystems; reactions are grouped by the subsystem or pathway that their identifiers have in BiGG, VMH, KEGG or MetaCyc, so a group may be only a fragment of its pathway.

- Toxopyrimidine + ATP -> 4-Amino-5-phosphomethyl-2-methylpyrimidine + ADP + H+ in the cytosol. ATP:4-amino-5-hydroxymethyl-2-methylpyrimidine 5-phosphotransferase (EC 2.7.1.49), encoded by thiD [WP_006874981.1] or thiD [WP_006874981.1].
- ATP + H+ + 4-Amino-5-phosphomethyl-2-methylpyrimidine -> ADP + 4-Amino-2-methyl-5-diphosphomethylpyrimidine in the cytosol. ATP:4-amino-2-methyl-5-phosphomethylpyrimidine phosphotransferase (EC 2.7.4.7), encoded by thiD [WP_006874981.1].
- 4-Methyl-5--2-phosphoethyl-thiazole + 4-Amino-2-methyl-5-diphosphomethylpyrimidine -> Thiamine phosphate + PPi in the cytosol. 2-methyl-4-amino-5-hydroxymethylpyrimidine-diphosphate:4-methyl-5-(2-phosphoethyl)-thiazole 2-methyl-4-aminopyridine-5-methenyltransferase (EC 2.5.1.3), encoded by thiE [WP_040342582.1].
- 2-(2-Carboxy-4-methylthiazol-5-yl)ethyl phosphate + 2 H+ + 4-Amino-2-methyl-5-diphosphomethylpyrimidine -> CO2 + PPi + Thiamine phosphate in the cytosol. thiamine-phosphate diphosphorylase (EC 2.5.1.3), encoded by thiE [WP_040342582.1].
- S-Adenosyl-L-methionine + AIR <-> CO + 5'-Deoxyadenosine + Formate + L-Methionine + H+ + 4-Amino-5-phosphomethyl-2-methylpyrimidine in the cytosol. thiC (gene name) (EC 4.1.99.17), encoded by thiC [WP_006873780.1].
- ATP + Thiamin -> TPP + AMP + H+ in the cytosol. ATP:thiamine diphosphotransferase (EC 2.7.6.2), encoded by NQ528_RS15535 [WP_024729679.1].
- Pyruvate + H+ + Glyceraldehyde3-phosphate -> CO2 + 1-deoxy-D-xylulose5-phosphate in the cytosol. 1-Deoxy-D-xylulose-5-phosphate pyruvate-lyase (carboxylating) (EC 2.2.1.7), encoded by WP_242648670.1.
- 4-Methyl-5--2-hydroxyethyl-thiazole + ATP -> ADP + H+ + 4-Methyl-5--2-phosphoethyl-thiazole in the cytosol. ATP:4-methyl-5-(2-hydroxyethyl)-thiazole 2-phosphotransferase (EC 2.7.1.50), encoded by thiM [WP_006874978.1].